Cardiolipin Biosynthesis CL(14:0/15:1(9Z)/15:1(9Z)/26:1(11Z)) (SMP0008047, PW008905)

Organism: Saccharomyces cerevisiae
Category: Metabolic

Summary:
The biosynthesis of cardiolipin (CL) begins in the endoplasmic reticulum. Glycerone phosphate interacts with an NADPH resulting in the release of NADP and glycerol 3-phosphate. Glycerol 3-phosphate reacts with glycerol-3-phosphate O-acyltransferase resulting in the release of 1-acyl-sn-glycerol 3-phosphate (lysophosphatidic acid or LysoPA). The resulting compound reacts with an acyl-CoA via lysophosphatidate acyltransferase, resulting in the release of a phosphatidic acid (PA or 1,2-diacyl-sn-glycerol 3-phosphate). Phosphatidic acid is transported to the mitochondrial outer membrane. Once in, it gets transported into the mitochondrial inner membrane. The phosphatidic acid reacts with cytidine triphosphate through a phosphatidate cytidyltransferase resulting in the release of a CDP-diacylglycerol (CDP-DG). The resulting compound reacts with a glycerol 3-phosphate through a CDP-diacylglycerol-glycerol-3-phosphate 3-phosphatidyltransferase resulting in the release of cytidine monophosphate and phosphatidylglycerophosphate (PGP). PGP reacts with phosphatidylglycerophosphatase GEP4 resulting in the release of phosphatidylglycerol (PG). PG reacts with a CDP-DG through a cardiolipin synthase resulting in the release of CL and cytidine monophosphate. Cardiolipin remodelling begins with the removal of an acyl chain to form 1-monolysocardiolipin (1-MLCL) via the lipase Cld1p. This is followed by the enzyme Taz1p transferring an acyl chain from a phospholipid (e.g. phosphatidylcholine) to reform cardiolipin.

Reactions and transport:
1. Hydrogen Ion + Glycerone phosphate + NADPH => NADP + Glycerol 3-phosphate
2. (2E)-Hexadecenoyl-CoA + Glycerol 3-phosphate => Coenzyme A + 1-palmitoylglycerol 3-phosphate; enzyme: Glycerol-3-phosphate O-acyltransferase (GPT2, SCT1)
3. Palmityl-CoA + 1-palmitoylglycerol 3-phosphate => Coenzyme A + PA(14:0/15:1(9Z)); enzyme: oleoyl-CoA: lysophosphatidate acyltransferase (LOA1, ALE1, TGL4, SLC1, TGL5)
4. Transport: PA(14:0/15:1(9Z)) [Mitochondrial Outer Membrane] => PA(14:0/15:1(9Z)) [Inner Membrane]; transporter: Ups1/Mdm35p heterodimer (UPS1, MDM35)
5. Transport: PA(14:0/15:1(9Z)) [Endoplasmic Reticulum] => PA(14:0/15:1(9Z)) [Mitochondrial Outer Membrane]; transporter: ERMES COMPLEX (MMM1, MDM12, MDM10, MDM34)
6. Cytidine triphosphate + PA(14:0/15:1(9Z)) + Hydrogen Ion => CDP-DG(14:0/15:1(9Z)) + Pyrophosphate; enzyme: Phosphatidate cytidylyltransferase (CDS1, TAM41); EC 2.7.7.41
7. CDP-DG(14:0/15:1(9Z)) + Glycerol 3-phosphate => Cytidine monophosphate + PGP(16:0/16:0) + Hydrogen Ion; enzyme: CDP-diacylglycerol--glycerol-3-phosphate 3-phosphatidyltransferase (PGS1); EC 2.7.8.5
8. Water + PGP(16:0/16:0) => PG(16:0/16:0) + Phosphate; enzyme: Phosphatidylglycerophosphatase GEP4, mitochondrial (GEP4); EC 3.1.3.27
9. CDP-DG(15:1(9Z)/26:1(11Z)) + PG(16:0/16:0) => Cytidine monophosphate + Hydrogen Ion + CL(14:0/15:1(9Z)/15:1(9Z)/26:1(11Z)); enzyme: Cardiolipin synthase (CMP-forming) (CRD1); EC 2.7.8.41
10. CL(14:0/15:1(9Z)/15:1(9Z)/26:1(11Z)) => CL(14:0/15:1(9Z)/15:1(9Z)/26:1(11Z)) (the change is not specified)
11. CL(14:0/15:1(9Z)/15:1(9Z)/26:1(11Z)) => 1-MLCL(0:0/14:0/15:1(9Z)/15:1(9Z)); enzyme: lipase Cldp1 (CENPK1137D_3078)
12. 1-MLCL(0:0/14:0/15:1(9Z)/15:1(9Z)) => 2-MLCL(14:0/15:1(9Z)/15:1(9Z)/0:0)
13. 2-MLCL(14:0/15:1(9Z)/15:1(9Z)/0:0) => 2-MLCL(14:0/15:1(9Z)/15:1(9Z)/0:0) (the change is not specified)
14. 2-MLCL(14:0/15:1(9Z)/15:1(9Z)/0:0) => CL(14:0/15:1(9Z)/15:1(9Z)/26:1(11Z)); enzyme: transacylase Taz1p (CENPK1137D_1833)

Proteins:
Glycerol-3-phosphate O-acyltransferase 2 (GPT2, P36148); Glycerol-3-phosphate O-acyltransferase 1 (SCT1, P32784); acyl-CoA:lyso-phospholipid acyltransferase (ALE1, Q08548); Probable 1-acyl-sn-glycerol-3-phosphate acyltransferase (SLC1, P33333); Lipase 4 (TGL4, P36165); Lysophosphatidic acid:oleoyl-CoA acyltransferase 1 (LOA1, Q06508); Lipase 5 (TGL5, Q12043); CDP-diacylglycerol--glycerol-3-phosphate 3-phosphatidyltransferase (PGS1, P25578); Phosphatidate cytidylyltransferase, mitochondrial (TAM41, P53230); Phosphatidylglycerophosphatase GEP4, mitochondrial (GEP4, P38812); Protein UPS1, mitochondrial (UPS1, Q05776); Mitochondrial distribution and morphology protein 34 (MDM34, P53083); Phosphatidate cytidylyltransferase (CDS1, P38221); Mitochondrial distribution and morphology protein 35 (MDM35, O60200); Maintenance of mitochondrial morphology protein 1 (MMM1, P41800); Mitochondrial distribution and morphology protein 10 (MDM10, P18409); Mitochondrial distribution and morphology protein 12 (MDM12, Q92328); Cardiolipin synthase (CMP-forming) (CRD1, Q07560); lipase Cldp1 (CENPK1137D_3078, N1P9W4); transacylase Taz1p (CENPK1137D_1833, N1NWI7)

Metabolites:
(2E)-Hexadecenoyl-CoA; 1-MLCL(0:0/14:0/15:1(9Z)/15:1(9Z)); 1-palmitoylglycerol 3-phosphate; 2-MLCL(14:0/15:1(9Z)/15:1(9Z)/0:0); CDP-DG(14:0/15:1(9Z)); CDP-DG(15:1(9Z)/26:1(11Z)); CL(14:0/15:1(9Z)/15:1(9Z)/26:1(11Z)); Coenzyme A; Cytidine monophosphate; Cytidine triphosphate; Glycerol 3-phosphate; Glycerone phosphate; Hydrogen Ion; NADP; NADPH; PA(14:0/15:1(9Z)); PG(16:0/16:0); PGP(16:0/16:0); Palmityl-CoA; Phosphate; Pyrophosphate; Water